Drug metabolism - cytochrome P450 in Lactobacillus amylovorus GRL 1112
Subsystem of Lactobacillus amylovorus GRL 1112 (Tjmoutinho/Lactobacillus), a genome-scale metabolic model of Lactobacillus amylovorus GRL 1112. It holds 3 reactions and 3 genes.
The model file names no subsystems; reactions are grouped by the subsystem or pathway that their identifiers have in BiGG, VMH, KEGG or MetaCyc, so a group may be only a fragment of its pathway.

1. 4-hydroxy-5-phenyltetrahydro-1,3-oxazin-2-one:NAD+ oxidoreductase (rxn11838_c), EC 1.1.1.1
   NAD + 4-Hydroxy-5-phenyltetrahydro-1,3-oxazin-2-one <-> NADH + H+ + 5-Phenyl-1,3-oxazinane-2,4-dione  (cytosol)
   Genes: 695560_._3_._peg_._1215 or 695560_._3_._peg_._486 or 695560_._3_._peg_._911

2. alcophosphamide:NAD+ oxidoreductase (rxn11809_c), EC 1.1.1.1
   NADH + H+ + Aldophosphamide <-> NAD + Alcophosphamide  (cytosol)
   Genes: 695560_._3_._peg_._1215 or 695560_._3_._peg_._486 or 695560_._3_._peg_._911

3. 2-phenyl-1,3-propanediol monocarbamate:NAD+ oxidoreductase (rxn11834_c), EC 1.1.1.1
   NAD + 2-Phenyl-1,3-propanediol monocarbamate <-> NADH + H+ + 3-Carbamoyl-2-phenylpropionaldehyde  (cytosol)
   Genes: 695560_._3_._peg_._1215 or 695560_._3_._peg_._486 or 695560_._3_._peg_._911

Genes: 695560_._3_._peg_._1215, 695560_._3_._peg_._486, 695560_._3_._peg_._911